A KEGG organism pathway
Organism: Pedobacter paludisoli MW01-1-1 (Prokaryotes > Bacteria > Bacteroidota > Sphingobacteriales)
Derived from the reference map by orthology, which does not show that the pathway is active here.
Only part of this genome's gene assignments is listed here.

[Reaction sequence 1 (genes listed for only part of it)]
1) Carbamoyl phosphate + L-Ornithine => L-Citrulline. Reaction R01398.
2) L-Citrulline + L-Aspartate => N-(L-Arginino)succinate. ATP + L-Citrulline + L-Aspartate <=> AMP + Diphosphate + N-(L-Arginino)succinate (R01954, EC 6.3.4.5). Catalysed by argininosuccinate synthase: argG (ACJVDK_15960).
3) N-(L-Arginino)succinate => L-Arginine + Fumarate. N-(L-Arginino)succinate <=> Fumarate + L-Arginine (R01086, EC 4.3.2.1). Catalysed by argininosuccinate lyase: argH (ACJVDK_16010).

[Further reactions]
L-Aspartate => 4-Phospho-L-aspartate. ATP + L-Aspartate <=> ADP + 4-Phospho-L-aspartate (R00480, EC 2.7.2.4). Catalysed by bifunctional aspartokinase / homoserine dehydrogenase 1: thrA (ACJVDK_11535).
(2S,4S)-4-Hydroxy-2,3,4,5-tetrahydrodipicolinate => 2,3,4,5-Tetrahydrodipicolinate. 2,3,4,5-Tetrahydrodipicolinate + NAD+ + H2O <=> (2S,4S)-4-Hydroxy-2,3,4,5-tetrahydrodipicolinate + NADH + H+ (R04198, EC 1.17.1.8). Catalysed by 4-hydroxy-tetrahydrodipicolinate reductase: dapB (ACJVDK_09325).
(2S,4S)-4-Hydroxy-2,3,4,5-tetrahydrodipicolinate => 2,3,4,5-Tetrahydrodipicolinate. 2,3,4,5-Tetrahydrodipicolinate + NADP+ + H2O <=> (2S,4S)-4-Hydroxy-2,3,4,5-tetrahydrodipicolinate + NADPH + H+ (R04199, EC 1.17.1.8). Catalysed by 4-hydroxy-tetrahydrodipicolinate reductase: dapB.
L-Aspartate 4-semialdehyde => L-Homoserine. L-Homoserine + NAD+ <=> L-Aspartate 4-semialdehyde + NADH + H+ (R01773, EC 1.1.1.3). Catalysed by bifunctional aspartokinase / homoserine dehydrogenase 1: thrA.
L-Aspartate 4-semialdehyde => L-Homoserine. L-Homoserine + NADP+ <=> L-Aspartate 4-semialdehyde + NADPH + H+ (R01775, EC 1.1.1.3). Catalysed by bifunctional aspartokinase / homoserine dehydrogenase 1: thrA.
N-Acetyl-L-glutamate 5-phosphate => N-Acetyl-L-glutamate 5-semialdehyde. N-Acetyl-L-glutamate 5-semialdehyde + Orthophosphate + NADP+ <=> N-Acetyl-L-glutamate 5-phosphate + NADPH + H+ (R03443, EC 1.2.1.38). Catalysed by N-acetyl-gamma-glutamyl-phosphate reductase: argC (ACJVDK_15965).
2-Dehydro-3-deoxy-D-arabino-heptonate 7-phosphate => 3-Dehydroquinate. 2-Dehydro-3-deoxy-D-arabino-heptonate 7-phosphate <=> 3-Dehydroquinate + Orthophosphate (R03083, EC 4.2.3.4). Catalysed by 3-dehydroquinate synthase: aroB (ACJVDK_03265).
Glycerone phosphate <=> D-Glyceraldehyde 3-phosphate. D-Glyceraldehyde 3-phosphate <=> Glycerone phosphate (R01015, EC 5.3.1.1). Catalysed by triosephosphate isomerase (TIM): tpiA (ACJVDK_06810).
D-Glyceraldehyde 3-phosphate <=> 3-Phospho-D-glyceroyl phosphate. D-Glyceraldehyde 3-phosphate + Orthophosphate + NAD+ <=> 3-Phospho-D-glyceroyl phosphate + NADH + H+ (R01061, EC 1.2.1.12). Catalysed by glyceraldehyde 3-phosphate dehydrogenase (phosphorylating): gap (ACJVDK_18895).
Phosphoenolpyruvate => Pyruvate. ATP + Pyruvate <=> ADP + Phosphoenolpyruvate (R00200, EC 2.7.1.40). Catalysed by pyruvate kinase: pyk (ACJVDK_15805).
L-Threonine => 2-Oxobutanoate. L-Threonine <=> 2-Oxobutanoate + Ammonia (R00996, EC 4.3.1.19). Catalysed by threonine dehydratase: ilvA (ACJVDK_17805).
L-Methionine => S-Adenosyl-L-methionine. Orthophosphate + Diphosphate + S-Adenosyl-L-methionine <=> ATP + L-Methionine + H2O (R00177, EC 2.5.1.6). Catalysed by S-adenosylmethionine synthetase: metK (ACJVDK_14625).
D-Fructose 6-phosphate <=> D-Fructose 1,6-bisphosphate. ATP + D-Fructose 6-phosphate <=> ADP + D-Fructose 1,6-bisphosphate (R00756, EC 2.7.1.11). Catalysed by 6-phosphofructokinase 1: pfkA (ACJVDK_18905).
3-Phosphonooxypyruvate <=> O-Phospho-L-serine. O-Phospho-L-serine + 2-Oxoglutarate <=> 3-Phosphonooxypyruvate + L-Glutamate (R04173, EC 2.6.1.52). Catalysed by phosphoserine aminotransferase: serC (ACJVDK_05520).
Phenylpyruvate => L-Phenylalanine. L-Phenylalanine + 2-Oxoglutarate <=> Phenylpyruvate + L-Glutamate (R00694, EC 2.6.1.9). Catalysed by histidinol-phosphate aminotransferase: hisC (ACJVDK_00895).
3-(4-Hydroxyphenyl)pyruvate => L-Tyrosine. L-Tyrosine + 2-Oxoglutarate <=> 3-(4-Hydroxyphenyl)pyruvate + L-Glutamate (R00734, EC 2.6.1.9). Catalysed by histidinol-phosphate aminotransferase: hisC.
D-erythro-1-(Imidazol-4-yl)glycerol 3-phosphate => 3-(Imidazol-4-yl)-2-oxopropyl phosphate. D-erythro-1-(Imidazol-4-yl)glycerol 3-phosphate <=> 3-(Imidazol-4-yl)-2-oxopropyl phosphate + H2O (R03457, EC 4.2.1.19). Catalysed by imidazoleglycerol-phosphate dehydratase / histidinol-phosphatase: hisB (ACJVDK_00890).
3-(Imidazol-4-yl)-2-oxopropyl phosphate => L-Histidinol phosphate. L-Histidinol phosphate + 2-Oxoglutarate <=> 3-(Imidazol-4-yl)-2-oxopropyl phosphate + L-Glutamate (R03243, EC 2.6.1.9). Catalysed by histidinol-phosphate aminotransferase: hisC.
L-Histidinol phosphate => L-Histidinol. L-Histidinol phosphate + H2O <=> L-Histidinol + Orthophosphate (R03013, EC 3.1.3.15). Catalysed by imidazoleglycerol-phosphate dehydratase / histidinol-phosphatase: hisB.
L-Serine => Pyruvate. L-Serine <=> Pyruvate + Ammonia (R00220, EC 4.3.1.19). Catalysed by threonine dehydratase: ilvA.

The pathway described above: Biosynthesis of amino acids - Pedobacter paludisoli MW01-1-1
KEGG pathway pedm01230
Class: Pathway map

[Modules complete in this genome]
Isoleucine biosynthesis, threonine => 2-oxobutanoate => isoleucine (M00570)
